AGORA2 Bradyrhizobium yuanmingense CCBAU 25021: Terpenoid backbone biosynthesis
Organism: Bradyrhizobium yuanmingense CCBAU 25021
17 reactions and 10 genes.

- Glyceraldehyde 3-phosphate + H+ + Pyruvate → CO2 + 1-deoxy-D-xylulose 5-phosphate in the cytosol. 1-deoxy-D-xylulose 5-phosphate synthase (EC 4.1.3.37), encoded by IC68_RS19190.
- 1-deoxy-D-xylulose 5-phosphate + H+ + NADPH ⇌ 2-C-methyl-D-erythritol 4-phosphate + NADP+ in the cytosol. 1-deoxy-D-xylulose reductoisomerase, reversible (EC 1.1.1.267), encoded by IC68_RS16170.
- 2-C-methyl-D-erythritol 4-phosphate + CTP + H+ → 4-(cytidine 5-diphospho)-2-C-methyl-D-erythritol + Diphosphate in the cytosol. 2-C-methyl-D-erythritol 4-phosphate cytidylyltransferase (EC 2.7.7.60), encoded by IC68_RS26745.
- 4-(cytidine 5-diphospho)-2-C-methyl-D-erythritol + ATP → 2-phospho-4-(cytidine 5-diphospho)-2-C-methyl-D-erythritol + ADP + H+ in the cytosol. 4-(cytidine 5-diphospho)-2-C-methyl-D-erythritol kinase (EC 2.7.1.148), encoded by IC68_RS14855.
- 2-phospho-4-(cytidine 5-diphospho)-2-C-methyl-D-erythritol → 2-C-methyl-D-erythritol 2,4-cyclodiphosphate + CMP in the cytosol. 2-C-methyl-D-erythritol 2,4-cyclodiphosphate synthase (EC 4.6.1.12), encoded by IC68_RS26745.
- 2-C-methyl-D-erythritol 2,4-cyclodiphosphate + NADH → 1-hydroxy-2-methyl-2-(E)-butenyl 4-diphosphate + H2O + NAD+ in the cytosol. 2C-methyl-D-erythritol 2,4 cyclodiphosphate dehydratase (EC 1.17.7.1), encoded by IC68_RS11240.
- 1-hydroxy-2-methyl-2-(E)-butenyl 4-diphosphate + H+ + NADH → Dimethylallyl diphosphate + H2O + NAD+ in the cytosol. 1-hydroxy-2-methyl-2-(E)-butenyl 4-diphosphate reductase (dmpp) (EC 1.17.1.2), encoded by IC68_RS08600 or IC68_RS02475.
- 1-hydroxy-2-methyl-2-(E)-butenyl 4-diphosphate + H+ + NADPH ⇌ Dimethylallyl diphosphate + H2O + NADP+ in the cytosol. 4-hydroxy-3-methylbut-2-enyl diphosphate reductase (NADP), reversible (EC 1.17.1.2), encoded by IC68_RS08600 or IC68_RS02475.
- 1-hydroxy-2-methyl-2-(E)-butenyl 4-diphosphate + H+ + NADH → H2O + Isopentenyl diphosphate + NAD+ in the cytosol. 1-hydroxy-2-methyl-2-(E)-butenyl 4-diphosphate reductase (ipdp) (EC 1.17.1.2), encoded by IC68_RS08600 or IC68_RS02475.
- all-trans-Heptaprenyl diphosphate + Isopentenyl diphosphate → all-trans-Octaprenyl diphosphate + Diphosphate in the cytosol. all-trans-Heptaprenyltransferase (EC 2.5.1.90), no gene assigned.
- all-trans-Hexaprenyl diphosphate + Isopentenyl diphosphate → all-trans-Heptaprenyl diphosphate + Diphosphate in the cytosol. trans-hexaprenyltranstransferase (EC 2.5.1.30), no gene assigned.
- Farnesyl diphosphate + 3 Isopentenyl diphosphate → all-trans-Hexaprenyl diphosphate + 3 Diphosphate in the cytosol. Hexaprenyl-pyrophosphate-synthase (EC 2.5.1.83), no gene assigned.
- 1-hydroxy-2-methyl-2-(E)-butenyl 4-diphosphate + H+ + NADPH → H2O + Isopentenyl diphosphate + NADP+ in the cytosol. isopentenyl-diphosphateNAD(P)+ oxidoreductase (EC 1.17.1.2), encoded by IC68_RS02475 or IC68_RS08600.
- 2 2-trans,6-trans,10-trans-geranylgeranyl diphosphate(3-) ⇌ Prephytoene diphosphate + Diphosphate in the cytosol. geranylgeranyltransferase (EC 2.5.1.32), encoded by IC68_RS08575 or IC68_RS27665.
- Prephytoene diphosphate ⇌ Phytoene + Diphosphate in the cytosol. geranylgeranyltransferase (EC 2.5.1.32), encoded by IC68_RS27665 or IC68_RS08575.
- Prephytoene diphosphate ⇌ 15-cis-Phytoene + Diphosphate in the cytosol. geranylgeranyltransferase (EC 2.5.1.32), encoded by IC68_RS08575 or IC68_RS27665.
- 4-hydroxybenzoate + all-trans-Nonaprenyl diphosphate; solanesyl diphosphate ⇌ Nonaprenyl-4-hydroxybenzoate + Diphosphate in the cytosol. solanesyl-diphosphate:4-hydroxybenzoate nonaprenyltransferase, encoded by IC68_RS22625.

Genes: IC68_RS14855, IC68_RS08600, IC68_RS02475, IC68_RS16170, IC68_RS19190, IC68_RS08575, IC68_RS27665, IC68_RS11240, IC68_RS26745, IC68_RS22625